Lactobacillus plantarum strain DSM 2601 (Tjmoutinho/Lactobacillus): Primary bile acid biosynthesis
Organism: Lactiplantibacillus plantarum
6 reactions and 5 genes.
The model file names no subsystems; reactions are grouped by the subsystem or pathway that their identifiers have in BiGG, VMH, KEGG or MetaCyc, so a group may be only a fragment of its pathway.

- H2O + Taurochenodeoxycholate ⇌ Taurine + Chenodiol in the cytosol. chenodeoxycholoyltaurine amidohydrolase (EC 3.5.1.24, 3.5.1.74), encoded by 1590_._345_._peg_._491.
- H2O + Taurocholate ⇌ Taurine + Cholate in the cytosol. Taurocholate amidohydrolase (EC 3.5.1.24), encoded by 1590_._345_._peg_._491.
- H2O + Glycocholate ⇌ Glycine + Cholate in the cytosol. Glycocholate amidohydrolase (EC 3.5.1.24), encoded by 1590_._345_._peg_._491.
- H2O + Glycochenodeoxycholate ⇌ Glycine + Chenodiol in the cytosol. Glycochenodeoxycholate amidohydrolase (EC 3.5.1.24), encoded by 1590_._345_._peg_._491.
- Propionyl-CoA + Choloyl-CoA ⇌ CoA + 3alpha,7alpha,12alpha-Trihydroxy-5beta-24-oxocholestanoyl-CoA in the cytosol. 3alpha,7alpha,12alpha-trihydroxy-5beta-cholanoyl-CoA:propanoyl-CoA C-acyltransferase (EC 2.3.1.176), encoded by 1590_._345_._peg_._1454 or 1590_._345_._peg_._1930 or 1590_._345_._peg_._2524 or 1590_._345_._peg_._446.
- Propionyl-CoA + Chenodeoxycholoyl-CoA ⇌ CoA + 3alpha,7alpha-Dihydroxy-5beta-24-oxocholestanoyl-CoA in the cytosol. Propanoyl-CoA:acetyl-CoA C-acyltransferase (EC 2.3.1.176), encoded by 1590_._345_._peg_._1454 or 1590_._345_._peg_._1930 or 1590_._345_._peg_._2524 or 1590_._345_._peg_._446.